MAGs_co_1157 (ParkinsonLab/ChickenGIT_modeling): L-lysine biosynthesis II
Organism: an organism or community that the file does not name
7 reactions and 5 genes.

1. ATP:L-aspartate 4-phosphotransferase (rxn00337_c0), EC 2.7.2.4
   ATP + L-Aspartate <=> ADP + 4-Phospho-L-aspartate  (cytosol)

2. L-Aspartate-4-semialdehyde:NADP+ oxidoreductase (phosphorylating) (rxn01643_c0), EC 1.2.1.11
   Phosphate + NADP + L-Aspartate4-semialdehyde <=> H+ + NADPH + 4-Phospho-L-aspartate  (cytosol)
   Genes: MAGs_co_1157_fna7_45319_44306

3. L-Aspartate-4-semialdehyde hydro-lyase (adding pyruvate and cyclizing) (rxn01644_c0), EC 4.3.3.7, 4.2.1.52
   Pyruvate + L-Aspartate4-semialdehyde => H2O + H+ + (2S,4S)-4-Hydroxy-2,3,4,5-tetrahydrodipicolinate  (cytosol)
   Genes: MAGs_co_1157_fna1_107700_106813

4. 2,3,4,5-Tetrahydrodipicolinate:NAD+ oxidoreductase (rxn02928_c0), EC 1.17.1.8, 1.3.1.26
   H+ + NADH + (2S,4S)-4-Hydroxy-2,3,4,5-tetrahydrodipicolinate => H2O + NAD + tetrahydrodipicolinate  (cytosol)
   Genes: MAGs_co_1157_fna1_106808_106062

5. 2,3,4,5-Tetrahydrodipicolinate:NADP+ oxidoreductase (rxn02929_c0), EC 1.17.1.8, 1.3.1.26
   H+ + NADPH + (2S,4S)-4-Hydroxy-2,3,4,5-tetrahydrodipicolinate => H2O + NADP + tetrahydrodipicolinate  (cytosol)
   Genes: MAGs_co_1157_fna1_106808_106062

6. LL-2,6-Diaminoheptanedioate 2-epimerase (rxn01974_c0), EC 5.1.1.7
   LL-2,6-Diaminopimelate <=> meso-2,6-Diaminopimelate  (cytosol)
   Genes: MAGs_co_1157_fna13_21750_22556

7. meso-2,6-diaminoheptanedioate carboxy-lyase (L-lysine-forming) (rxn00313_c0), EC 4.1.1.20
   H+ + meso-2,6-Diaminopimelate => CO2 + L-Lysine  (cytosol)
   Genes: MAGs_co_1157_fna19_16227_17483

Genes: MAGs_co_1157_fna19_16227_17483, MAGs_co_1157_fna7_45319_44306, MAGs_co_1157_fna1_107700_106813, MAGs_co_1157_fna13_21750_22556, MAGs_co_1157_fna1_106808_106062